Propanoate Metabolism in Homo sapiens
Subsystem of tissueModel_scramble (opencobra/cobratoolbox), a genome-scale metabolic model of Homo sapiens. It holds 4 reactions and 8 genes.

reaction | equation | compartment | EC | gene rule | PMID
2 HydroxybutyrateNAD oxidoreductase | 2-Oxobutanoate + H+ + NADH → 2 Hydroxybutyrate C4H7O3 + NAD+ | cytosol | 1.1.1.27 | (LDHC) or (LDHA) or (LDHAL6A) or (LDHB) or (LDHAL6B) or (LDHB and LDHA) or (UEVLD) or (LDHC) | -
Acetoacetyl-CoA:acetate CoA-transferase | Acetoacetate + ATP C10H12N5O13P3 + CoA ⇌ Acetoacetyl-CoA + AMP C10H12N5O7P + Diphosphate | cytosol | 6.2.1.16 | AACS | -
Acetoacetate decarboxylation (irreversible), mitochondrial | Acetoacetate + H+ → Acetone + CO2 | mitochondrion | 4.1.1.4 | - | -
Methylmalonate-semialdehyde dehydrogenase (acylating) | CoA + Malonate semialdehyde + NAD+ → Acetyl-CoA + CO2 + NADH | mitochondrion | 1.2.1, 1.2.1.18, 1.2.1.27 | ALDH6A1 | -